One subsystem of ecHuman-GEM-basic (HanhanXioyoge/ECOMAP), a genome-scale metabolic model of Homo sapiens: 5700 reactions and 648 genes (part 3 of 25).
The model file names no subsystems; reactions are grouped by the subsystem or pathway that their identifiers have in BiGG, VMH, KEGG or MetaCyc, so a group may be only a fragment of its pathway.

386. MAR05006
   folate [cytosol] -> folate [mitochondria]

387. Folate Transport by ABCa11
   ATP [cytosol] + folate [cytosol] + H2O [cytosol] -> ADP [cytosol] + folate [extracellular] + H+ [cytosol] + Pi [cytosol]
   Genes: ABCB4 or ABCC2 or ABCC1 or ABCC5 or ABCG2 or ABCC11 or ABCC4

388. Transport of Folate
   folate [extracellular] + H+ [extracellular] -> folate [cytosol] + H+ [cytosol]
   Genes: SLC46A1

389. Folate Transport by Oat1 (reversible)
   AKG [extracellular] + folate [cytosol] + Na+ [cytosol] -> AKG [cytosol] + folate [extracellular] + Na+ [extracellular]
   Genes: SLC22A6

390. MAR00713
   AKG [cytosol] + isocitrate [peroxisome] -> AKG [peroxisome] + isocitrate [cytosol]
   Genes: HIF1A

391. MAR07797
   AKG [cytosol] <-> AKG [peroxisome]

392. Mitochondrial Carrier (Mc) Tcdb:2.A.29.7.2 (reversible)
   isocitrate [cytosol] + malate [mitochondria] -> isocitrate [mitochondria] + malate [cytosol]
   Genes: SLC25A1

393. Mitochondrial Carrier (Mc) Tcdb:2.A.29.7.2
   isocitrate [mitochondria] + malate [cytosol] -> isocitrate [cytosol] + malate [mitochondria]
   Genes: SLC25A1

394. Mitochondrial Carrier (Mc) Tcdb:2.A.29.7.2 (reversible)
   AKG [mitochondria] + isocitrate [cytosol] -> AKG [cytosol] + isocitrate [mitochondria]
   Genes: SLC25A1

395. Mitochondrial Carrier (Mc) Tcdb:2.A.29.7.2
   AKG [cytosol] + isocitrate [mitochondria] -> AKG [mitochondria] + isocitrate [cytosol]
   Genes: SLC25A1

396. Mitochondrial Carrier (Mc) Tcdb:2.A.29.7.2 (reversible)
   AKG [mitochondria] + citrate [cytosol] -> AKG [cytosol] + citrate [mitochondria]
   Genes: SLC25A1

397. Mitochondrial Carrier (Mc) Tcdb:2.A.29.7.2
   AKG [cytosol] + citrate [mitochondria] -> AKG [mitochondria] + citrate [cytosol]
   Genes: SLC25A1

398. Mitochondrial Carrier (Mc) Tcdb:2.A.29.7.2 (reversible)
   AKG [mitochondria] + cis-aconitate [cytosol] -> AKG [cytosol] + cis-aconitate [mitochondria]
   Genes: SLC25A1

399. Mitochondrial Carrier (Mc) Tcdb:2.A.29.7.2
   AKG [cytosol] + cis-aconitate [mitochondria] -> AKG [mitochondria] + cis-aconitate [cytosol]
   Genes: SLC25A1

400. MAR04237
   2-oxoadipate [cytosol] + AKG [mitochondria] -> 2-oxoadipate [mitochondria] + AKG [cytosol]
   Genes: SLC25A21

401. (reversible)
   2-oxoadipate [mitochondria] + AKG [cytosol] -> 2-oxoadipate [cytosol] + AKG [mitochondria]
   Genes: SLC25A21

402. Transport of 2-Oxoadipate by Alpha-Ketoglutarate Antiport, EC 3.1.1.4
   2-oxoadipate [cytosol] + AKG [extracellular] -> 2-oxoadipate [extracellular] + AKG [cytosol]

403. Transport of 2-Oxoadipate by Alpha-Ketoglutarate Antiport (reversible), EC 3.1.1.4
   2-oxoadipate [extracellular] + AKG [cytosol] -> 2-oxoadipate [cytosol] + AKG [extracellular]

404. MAR04933
   AKG [extracellular] + Na+ [extracellular] -> AKG [cytosol] + Na+ [cytosol]
   Genes: SLC25A19

405. MAR04851
   AKG [cytosol] + succinate [mitochondria] -> AKG [mitochondria] + succinate [cytosol]
   Genes: SLC25A10

406. (reversible)
   AKG [mitochondria] + succinate [cytosol] -> AKG [cytosol] + succinate [mitochondria]
   Genes: SLC25A10

407. MAR04852
   AKG [cytosol] + malate [mitochondria] -> AKG [mitochondria] + malate [cytosol]
   Genes: SLC25A11

408. (reversible)
   AKG [mitochondria] + malate [cytosol] -> AKG [cytosol] + malate [mitochondria]
   Genes: SLC25A11

409. MAR06014
   AKG [cytosol] + pyruvate [extracellular] -> AKG [extracellular] + pyruvate [cytosol]
   Genes: SLC16A8 or SLC16A6 or SLC16A7 or SLC16A3 or SLC16A1 or SLC16A4 or SLC16A5

410. MAR05992
   AKG [extracellular] + 3 Na+ [extracellular] -> AKG [cytosol] + 3 Na+ [cytosol]
   Genes: SLC13A3

411. MAR06022
   acetate [extracellular] + AKG [cytosol] -> acetate [cytosol] + AKG [extracellular]
   Genes: SLC16A8 or SLC16A6 or SLC16A7 or SLC16A3 or SLC16A1 or SLC16A4 or SLC16A5

412. Acetate Mitochondrial Transport via Proton Symport, EC 2.1.1.4
   acetate [cytosol] + H+ [cytosol] -> acetate [mitochondria] + H+ [mitochondria]

413. Acetate Mitochondrial Transport via Proton Symport (reversible), EC 2.1.1.4
   acetate [mitochondria] + H+ [mitochondria] -> acetate [cytosol] + H+ [cytosol]

414. MAR05292
   acetate [cytosol] <-> acetate [mitochondria]
   Genes: SLC16A12 or SLC16A9 or SLC16A13

415. MAR06001
   acetate [cytosol] + acetoacetate [extracellular] -> acetate [extracellular] + acetoacetate [cytosol]
   Genes: SLC16A8 or SLC16A6 or SLC16A7 or SLC16A3 or SLC16A1 or SLC16A4 or SLC16A5

416. MAR04934
   acetate [extracellular] + Na+ [extracellular] -> acetate [cytosol] + Na+ [cytosol]

417. (reversible)
   2-hydroxybutyrate [extracellular] + acetate [cytosol] -> 2-hydroxybutyrate [cytosol] + acetate [extracellular]
   Genes: SLC16A8 or SLC16A6 or SLC16A7 or SLC16A3 or SLC16A1 or SLC16A4 or SLC16A5

418. MAR06006
   2-hydroxybutyrate [cytosol] + acetoacetate [extracellular] -> 2-hydroxybutyrate [extracellular] + acetoacetate [cytosol]
   Genes: SLC16A8 or SLC16A6 or SLC16A7 or SLC16A3 or SLC16A1 or SLC16A4 or SLC16A5

419. (reversible)
   2-hydroxybutyrate [extracellular] + acetoacetate [cytosol] -> 2-hydroxybutyrate [cytosol] + acetoacetate [extracellular]
   Genes: SLC16A8 or SLC16A6 or SLC16A7 or SLC16A3 or SLC16A1 or SLC16A4 or SLC16A5

420. MAR06007
   2-hydroxybutyrate [cytosol] + pyruvate [extracellular] -> 2-hydroxybutyrate [extracellular] + pyruvate [cytosol]
   Genes: SLC16A8 or SLC16A6 or SLC16A7 or SLC16A3 or SLC16A1 or SLC16A4 or SLC16A5

421. (reversible)
   2-hydroxybutyrate [extracellular] + pyruvate [cytosol] -> 2-hydroxybutyrate [cytosol] + pyruvate [extracellular]
   Genes: SLC16A8 or SLC16A6 or SLC16A7 or SLC16A3 or SLC16A1 or SLC16A4 or SLC16A5

422. MAR06008
   2-hydroxybutyrate [cytosol] + acetate [extracellular] -> 2-hydroxybutyrate [extracellular] + acetate [cytosol]
   Genes: SLC16A8 or SLC16A6 or SLC16A7 or SLC16A3 or SLC16A1 or SLC16A4 or SLC16A5

423. (reversible)
   2-hydroxybutyrate [extracellular] + formate [cytosol] -> 2-hydroxybutyrate [cytosol] + formate [extracellular]
   Genes: SLC16A8 or SLC16A6 or SLC16A7 or SLC16A3 or SLC16A1 or SLC16A4 or SLC16A5

424. MAR06009
   2-hydroxybutyrate [cytosol] + formate [extracellular] -> 2-hydroxybutyrate [extracellular] + formate [cytosol]
   Genes: SLC16A8 or SLC16A6 or SLC16A7 or SLC16A3 or SLC16A1 or SLC16A4 or SLC16A5

425. (reversible)
   2-hydroxybutyrate [extracellular] + propanoate [cytosol] -> 2-hydroxybutyrate [cytosol] + propanoate [extracellular]
   Genes: SLC16A8 or SLC16A6 or SLC16A7 or SLC16A3 or SLC16A1 or SLC16A4 or SLC16A5

426. MAR06010
   2-hydroxybutyrate [cytosol] + propanoate [extracellular] -> 2-hydroxybutyrate [extracellular] + propanoate [cytosol]
   Genes: SLC16A8 or SLC16A6 or SLC16A7 or SLC16A3 or SLC16A1 or SLC16A4 or SLC16A5

427. (reversible)
   2-hydroxybutyrate [extracellular] + L-lactate [cytosol] -> 2-hydroxybutyrate [cytosol] + L-lactate [extracellular]
   Genes: SLC16A8 or SLC16A6 or SLC16A7 or SLC16A3 or SLC16A1 or SLC16A4 or SLC16A5

428. MAR06011
   2-hydroxybutyrate [cytosol] + L-lactate [extracellular] -> 2-hydroxybutyrate [extracellular] + L-lactate [cytosol]
   Genes: SLC16A8 or SLC16A6 or SLC16A7 or SLC16A3 or SLC16A1 or SLC16A4 or SLC16A5

429. (reversible)
   2-hydroxybutyrate [extracellular] + butyrate [cytosol] -> 2-hydroxybutyrate [cytosol] + butyrate [extracellular]
   Genes: SLC16A8 or SLC16A6 or SLC16A7 or SLC16A3 or SLC16A1 or SLC16A4 or SLC16A5

430. MAR06012
   2-hydroxybutyrate [cytosol] + butyrate [extracellular] -> 2-hydroxybutyrate [extracellular] + butyrate [cytosol]
   Genes: SLC16A8 or SLC16A6 or SLC16A7 or SLC16A3 or SLC16A1 or SLC16A4 or SLC16A5

431. (reversible)
   2-hydroxybutyrate [extracellular] + retinoate [cytosol] -> 2-hydroxybutyrate [cytosol] + retinoate [extracellular]
   Genes: SLC16A8 or SLC16A6 or SLC16A7 or SLC16A3 or SLC16A1 or SLC16A4 or SLC16A5

432. MAR06013
   2-hydroxybutyrate [cytosol] + retinoate [extracellular] -> 2-hydroxybutyrate [extracellular] + retinoate [cytosol]
   Genes: SLC16A8 or SLC16A6 or SLC16A7 or SLC16A3 or SLC16A1 or SLC16A4 or SLC16A5

433. (reversible)
   2-hydroxybutyrate [extracellular] + AKG [cytosol] -> 2-hydroxybutyrate [cytosol] + AKG [extracellular]
   Genes: SLC16A8 or SLC16A6 or SLC16A7 or SLC16A3 or SLC16A1 or SLC16A4 or SLC16A5

434. MAR06030
   2-hydroxybutyrate [cytosol] + AKG [extracellular] -> 2-hydroxybutyrate [extracellular] + AKG [cytosol]
   Genes: SLC16A8 or SLC16A6 or SLC16A7 or SLC16A3 or SLC16A1 or SLC16A4 or SLC16A5

435. MAR06054
   (R)-3-hydroxybutanoate [cytosol] + 2-hydroxybutyrate [extracellular] -> (R)-3-hydroxybutanoate [extracellular] + 2-hydroxybutyrate [cytosol]
   Genes: SLC16A8 or SLC16A6 or SLC16A7 or SLC16A3 or SLC16A1 or SLC16A4 or SLC16A5

436. MAR05018
   (R)-3-hydroxybutanoate [extracellular] + H+ [extracellular] -> (R)-3-hydroxybutanoate [cytosol] + H+ [cytosol]
   Genes: SLC16A8 or SLC16A6 or SLC16A7 or SLC16A3 or SLC16A1 or SLC16A4 or SLC16A5

437. MAR05016
   (R)-3-hydroxybutanoate [cytosol] + H+ [cytosol] -> (R)-3-hydroxybutanoate [mitochondria] + H+ [mitochondria]
   Genes: SLC16A1

438. MAR05015
   (R)-3-hydroxybutanoate [mitochondria] + H+ [inner mitochondria] -> (R)-3-hydroxybutanoate [cytosol] + H+ [mitochondria]

439. MAR06021
   (R)-3-hydroxybutanoate [cytosol] + pyruvate [extracellular] -> (R)-3-hydroxybutanoate [extracellular] + pyruvate [cytosol]
   Genes: SLC16A8 or SLC16A6 or SLC16A7 or SLC16A3 or SLC16A1 or SLC16A4 or SLC16A5

440. (reversible)
   (R)-3-hydroxybutanoate [extracellular] + pyruvate [cytosol] -> (R)-3-hydroxybutanoate [cytosol] + pyruvate [extracellular]
   Genes: SLC16A8 or SLC16A6 or SLC16A7 or SLC16A3 or SLC16A1 or SLC16A4 or SLC16A5

441. MAR06029
   (R)-3-hydroxybutanoate [cytosol] + AKG [extracellular] -> (R)-3-hydroxybutanoate [extracellular] + AKG [cytosol]
   Genes: SLC16A8 or SLC16A6 or SLC16A7 or SLC16A3 or SLC16A1 or SLC16A4 or SLC16A5

442. (reversible)
   (R)-3-hydroxybutanoate [extracellular] + AKG [cytosol] -> (R)-3-hydroxybutanoate [cytosol] + AKG [extracellular]
   Genes: SLC16A8 or SLC16A6 or SLC16A7 or SLC16A3 or SLC16A1 or SLC16A4 or SLC16A5

443. MAR06036
   (R)-3-hydroxybutanoate [cytosol] + acetate [extracellular] -> (R)-3-hydroxybutanoate [extracellular] + acetate [cytosol]
   Genes: SLC16A8 or SLC16A6 or SLC16A7 or SLC16A3 or SLC16A1 or SLC16A4 or SLC16A5

444. (reversible)
   (R)-3-hydroxybutanoate [extracellular] + acetate [cytosol] -> (R)-3-hydroxybutanoate [cytosol] + acetate [extracellular]
   Genes: SLC16A8 or SLC16A6 or SLC16A7 or SLC16A3 or SLC16A1 or SLC16A4 or SLC16A5

445. MAR06041
   (R)-3-hydroxybutanoate [cytosol] + formate [extracellular] -> (R)-3-hydroxybutanoate [extracellular] + formate [cytosol]
   Genes: SLC16A8 or SLC16A6 or SLC16A7 or SLC16A3 or SLC16A1 or SLC16A4 or SLC16A5

446. (reversible)
   (R)-3-hydroxybutanoate [extracellular] + formate [cytosol] -> (R)-3-hydroxybutanoate [cytosol] + formate [extracellular]
   Genes: SLC16A8 or SLC16A6 or SLC16A7 or SLC16A3 or SLC16A1 or SLC16A4 or SLC16A5

447. MAR06045
   (R)-3-hydroxybutanoate [cytosol] + propanoate [extracellular] -> (R)-3-hydroxybutanoate [extracellular] + propanoate [cytosol]
   Genes: SLC16A8 or SLC16A6 or SLC16A7 or SLC16A3 or SLC16A1 or SLC16A4 or SLC16A5

448. (reversible)
   (R)-3-hydroxybutanoate [extracellular] + propanoate [cytosol] -> (R)-3-hydroxybutanoate [cytosol] + propanoate [extracellular]
   Genes: SLC16A8 or SLC16A6 or SLC16A7 or SLC16A3 or SLC16A1 or SLC16A4 or SLC16A5

449. MAR06047
   (R)-3-hydroxybutanoate [cytosol] + acetoacetate [extracellular] -> (R)-3-hydroxybutanoate [extracellular] + acetoacetate [cytosol]
   Genes: SLC16A8 or SLC16A6 or SLC16A7 or SLC16A3 or SLC16A1 or SLC16A4 or SLC16A5

450. (reversible)
   (R)-3-hydroxybutanoate [extracellular] + acetoacetate [cytosol] -> (R)-3-hydroxybutanoate [cytosol] + acetoacetate [extracellular]
   Genes: SLC16A8 or SLC16A6 or SLC16A7 or SLC16A3 or SLC16A1 or SLC16A4 or SLC16A5

451. MAR06050
   (R)-3-hydroxybutanoate [cytosol] + L-lactate [extracellular] -> (R)-3-hydroxybutanoate [extracellular] + L-lactate [cytosol]
   Genes: SLC16A8 or SLC16A6 or SLC16A7 or SLC16A3 or SLC16A1 or SLC16A4 or SLC16A5

452. (reversible)
   (R)-3-hydroxybutanoate [extracellular] + L-lactate [cytosol] -> (R)-3-hydroxybutanoate [cytosol] + L-lactate [extracellular]
   Genes: SLC16A8 or SLC16A6 or SLC16A7 or SLC16A3 or SLC16A1 or SLC16A4 or SLC16A5

453. MAR06052
   (R)-3-hydroxybutanoate [cytosol] + butyrate [extracellular] -> (R)-3-hydroxybutanoate [extracellular] + butyrate [cytosol]
   Genes: SLC16A8 or SLC16A6 or SLC16A7 or SLC16A3 or SLC16A1 or SLC16A4 or SLC16A5

454. (reversible)
   (R)-3-hydroxybutanoate [extracellular] + butyrate [cytosol] -> (R)-3-hydroxybutanoate [cytosol] + butyrate [extracellular]
   Genes: SLC16A8 or SLC16A6 or SLC16A7 or SLC16A3 or SLC16A1 or SLC16A4 or SLC16A5

455. MAR06053
   (R)-3-hydroxybutanoate [cytosol] + retinoate [extracellular] -> (R)-3-hydroxybutanoate [extracellular] + retinoate [cytosol]
   Genes: SLC16A8 or SLC16A6 or SLC16A7 or SLC16A3 or SLC16A1 or SLC16A4 or SLC16A5

456. (reversible)
   (R)-3-hydroxybutanoate [extracellular] + retinoate [cytosol] -> (R)-3-hydroxybutanoate [cytosol] + retinoate [extracellular]
   Genes: SLC16A8 or SLC16A6 or SLC16A7 or SLC16A3 or SLC16A1 or SLC16A4 or SLC16A5

457. MAR06005
   acetoacetate [cytosol] + retinoate [extracellular] -> acetoacetate [extracellular] + retinoate [cytosol]
   Genes: SLC16A8 or SLC16A6 or SLC16A7 or SLC16A3 or SLC16A1 or SLC16A4 or SLC16A5

458. MAR04976
   acetoacetate [extracellular] + H+ [extracellular] -> acetoacetate [cytosol] + H+ [cytosol]
   Genes: SLC16A8 or SLC16A6 or SLC16A7 or SLC16A3 or SLC16A1 or SLC16A4 or SLC16A5

459. Acetoacetate Intracellular Transport Unknown Mechanism, EC 2.3.1.16
   acetoacetate [cytosol] <-> acetoacetate [peroxisome]

460. MAR04977
   acetoacetate [cytosol] + H+ [cytosol] -> acetoacetate [mitochondria] + H+ [mitochondria]
   Genes: SLC16A1

461. (reversible)
   acetoacetate [mitochondria] + pyruvate [cytosol] -> acetoacetate [cytosol] + pyruvate [mitochondria]

462. MAR05426
   acetoacetate [cytosol] + pyruvate [mitochondria] -> acetoacetate [mitochondria] + pyruvate [cytosol]

463. MAR04926
   H+ [cytosol] + pyruvate [cytosol] -> H+ [mitochondria] + pyruvate [mitochondria]
   Genes: (MPC1 and MPC2) or (MPC2 and MPC1L)

464. MAR04930
   H+ [cytosol] + pyruvate [cytosol] -> H+ [peroxisome] + pyruvate [peroxisome]
   Genes: SLC16A8 or SLC16A6 or SLC16A7 or SLC16A3 or SLC16A1 or SLC16A4 or SLC16A5

465. (reversible)
   H+ [peroxisome] + pyruvate [peroxisome] -> H+ [cytosol] + pyruvate [cytosol]
   Genes: SLC16A8 or SLC16A6 or SLC16A7 or SLC16A3 or SLC16A1 or SLC16A4 or SLC16A5

466. (reversible)
   acetoacetate [extracellular] + pyruvate [cytosol] -> acetoacetate [cytosol] + pyruvate [extracellular]
   Genes: SLC16A8 or SLC16A6 or SLC16A7 or SLC16A3 or SLC16A1 or SLC16A4 or SLC16A5

467. MAR06000
   acetoacetate [cytosol] + pyruvate [extracellular] -> acetoacetate [extracellular] + pyruvate [cytosol]
   Genes: SLC16A8 or SLC16A6 or SLC16A7 or SLC16A3 or SLC16A1 or SLC16A4 or SLC16A5

468. (reversible)
   acetoacetate [extracellular] + formate [cytosol] -> acetoacetate [cytosol] + formate [extracellular]
   Genes: SLC16A8 or SLC16A6 or SLC16A7 or SLC16A3 or SLC16A1 or SLC16A4 or SLC16A5

469. (reversible)
   acetate [extracellular] + acetoacetate [cytosol] -> acetate [cytosol] + acetoacetate [extracellular]
   Genes: SLC16A8 or SLC16A6 or SLC16A7 or SLC16A3 or SLC16A1 or SLC16A4 or SLC16A5

470. MAR06015
   acetate [cytosol] + pyruvate [extracellular] -> acetate [extracellular] + pyruvate [cytosol]
   Genes: SLC16A8 or SLC16A6 or SLC16A7 or SLC16A3 or SLC16A1 or SLC16A4 or SLC16A5

471. MAR04935
   acetate [extracellular] + H+ [extracellular] -> acetate [cytosol] + H+ [cytosol]
   Genes: SLC16A8 or SLC16A6 or SLC16A7 or SLC16A3 or SLC16A1 or SLC16A4 or SLC16A5

472. (reversible)
   acetate [cytosol] + AKG [extracellular] -> acetate [extracellular] + AKG [cytosol]
   Genes: SLC16A8 or SLC16A6 or SLC16A7 or SLC16A3 or SLC16A1 or SLC16A4 or SLC16A5

473. (reversible)
   acetate [extracellular] + pyruvate [cytosol] -> acetate [cytosol] + pyruvate [extracellular]
   Genes: SLC16A8 or SLC16A6 or SLC16A7 or SLC16A3 or SLC16A1 or SLC16A4 or SLC16A5

474. MAR06031
   acetate [cytosol] + formate [extracellular] -> acetate [extracellular] + formate [cytosol]
   Genes: SLC16A8 or SLC16A6 or SLC16A7 or SLC16A3 or SLC16A1 or SLC16A4 or SLC16A5

475. (reversible)
   acetate [extracellular] + formate [cytosol] -> acetate [cytosol] + formate [extracellular]
   Genes: SLC16A8 or SLC16A6 or SLC16A7 or SLC16A3 or SLC16A1 or SLC16A4 or SLC16A5

476. MAR06032
   acetate [cytosol] + propanoate [extracellular] -> acetate [extracellular] + propanoate [cytosol]
   Genes: SLC16A8 or SLC16A6 or SLC16A7 or SLC16A3 or SLC16A1 or SLC16A4 or SLC16A5

477. (reversible)
   acetate [extracellular] + propanoate [cytosol] -> acetate [cytosol] + propanoate [extracellular]
   Genes: SLC16A8 or SLC16A6 or SLC16A7 or SLC16A3 or SLC16A1 or SLC16A4 or SLC16A5

478. (reversible)
   acetate [cytosol] + L-lactate [extracellular] -> acetate [extracellular] + L-lactate [cytosol]
   Genes: SLC16A8 or SLC16A6 or SLC16A7 or SLC16A3 or SLC16A1 or SLC16A4 or SLC16A5

479. MAR06033
   acetate [extracellular] + L-lactate [cytosol] -> acetate [cytosol] + L-lactate [extracellular]
   Genes: SLC16A8 or SLC16A6 or SLC16A7 or SLC16A3 or SLC16A1 or SLC16A4 or SLC16A5

480. MAR06034
   acetate [cytosol] + butyrate [extracellular] -> acetate [extracellular] + butyrate [cytosol]
   Genes: SLC16A8 or SLC16A6 or SLC16A7 or SLC16A3 or SLC16A1 or SLC16A4 or SLC16A5

481. (reversible)
   acetate [extracellular] + butyrate [cytosol] -> acetate [cytosol] + butyrate [extracellular]
   Genes: SLC16A8 or SLC16A6 or SLC16A7 or SLC16A3 or SLC16A1 or SLC16A4 or SLC16A5

482. MAR06035
   acetate [cytosol] + retinoate [extracellular] -> acetate [extracellular] + retinoate [cytosol]
   Genes: SLC16A8 or SLC16A6 or SLC16A7 or SLC16A3 or SLC16A1 or SLC16A4 or SLC16A5

483. (reversible)
   acetate [extracellular] + retinoate [cytosol] -> acetate [cytosol] + retinoate [extracellular]
   Genes: SLC16A8 or SLC16A6 or SLC16A7 or SLC16A3 or SLC16A1 or SLC16A4 or SLC16A5

484. MAR08496
   acetate [cytosol] <-> acetate [Golgi apparatus]
   Genes: SLC16A12 or SLC16A9 or SLC16A13

485. MAR09679
   acetate [peroxisome] <-> acetate [cytosol]

486. MAR06020
   pyruvate [cytosol] + retinoate [extracellular] -> pyruvate [extracellular] + retinoate [cytosol]
   Genes: SLC16A8 or SLC16A6 or SLC16A7 or SLC16A3 or SLC16A1 or SLC16A4 or SLC16A5

487. MAR04928
   H+ [extracellular] + pyruvate [extracellular] -> H+ [cytosol] + pyruvate [cytosol]
   Genes: SLC16A8 or SLC16A6 or SLC16A7 or SLC16A3 or SLC16A1 or SLC16A4 or SLC16A5

488. (reversible)
   AKG [extracellular] + pyruvate [cytosol] -> AKG [cytosol] + pyruvate [extracellular]
   Genes: SLC16A8 or SLC16A6 or SLC16A7 or SLC16A3 or SLC16A1 or SLC16A4 or SLC16A5

489. MAR06023
   AKG [cytosol] + formate [extracellular] -> AKG [extracellular] + formate [cytosol]
   Genes: SLC16A8 or SLC16A6 or SLC16A7 or SLC16A3 or SLC16A1 or SLC16A4 or SLC16A5

490. (reversible)
   AKG [extracellular] + formate [cytosol] -> AKG [cytosol] + formate [extracellular]
   Genes: SLC16A8 or SLC16A6 or SLC16A7 or SLC16A3 or SLC16A1 or SLC16A4 or SLC16A5

491. MAR06024
   AKG [cytosol] + propanoate [extracellular] -> AKG [extracellular] + propanoate [cytosol]
   Genes: SLC16A8 or SLC16A6 or SLC16A7 or SLC16A3 or SLC16A1 or SLC16A4 or SLC16A5

492. (reversible)
   AKG [extracellular] + propanoate [cytosol] -> AKG [cytosol] + propanoate [extracellular]
   Genes: SLC16A8 or SLC16A6 or SLC16A7 or SLC16A3 or SLC16A1 or SLC16A4 or SLC16A5

493. MAR06025
   acetoacetate [extracellular] + AKG [cytosol] -> acetoacetate [cytosol] + AKG [extracellular]
   Genes: SLC16A8 or SLC16A6 or SLC16A7 or SLC16A3 or SLC16A1 or SLC16A4 or SLC16A5

494. MAR06002
   acetoacetate [cytosol] + formate [extracellular] -> acetoacetate [extracellular] + formate [cytosol]
   Genes: SLC16A8 or SLC16A6 or SLC16A7 or SLC16A3 or SLC16A1 or SLC16A4 or SLC16A5

495. (reversible)
   acetoacetate [extracellular] + propanoate [cytosol] -> acetoacetate [cytosol] + propanoate [extracellular]
   Genes: SLC16A8 or SLC16A6 or SLC16A7 or SLC16A3 or SLC16A1 or SLC16A4 or SLC16A5

496. MAR06003
   acetoacetate [cytosol] + propanoate [extracellular] -> acetoacetate [extracellular] + propanoate [cytosol]
   Genes: SLC16A8 or SLC16A6 or SLC16A7 or SLC16A3 or SLC16A1 or SLC16A4 or SLC16A5

497. MAR06004
   acetoacetate [extracellular] + L-lactate [cytosol] -> acetoacetate [cytosol] + L-lactate [extracellular]
   Genes: SLC16A8 or SLC16A6 or SLC16A7 or SLC16A3 or SLC16A1 or SLC16A4 or SLC16A5

498. (reversible)
   acetoacetate [cytosol] + L-lactate [extracellular] -> acetoacetate [extracellular] + L-lactate [cytosol]
   Genes: SLC16A8 or SLC16A6 or SLC16A7 or SLC16A3 or SLC16A1 or SLC16A4 or SLC16A5

499. (reversible)
   acetoacetate [extracellular] + retinoate [cytosol] -> acetoacetate [cytosol] + retinoate [extracellular]
   Genes: SLC16A8 or SLC16A6 or SLC16A7 or SLC16A3 or SLC16A1 or SLC16A4 or SLC16A5

500. (reversible)
   acetoacetate [cytosol] + AKG [extracellular] -> acetoacetate [extracellular] + AKG [cytosol]
   Genes: SLC16A8 or SLC16A6 or SLC16A7 or SLC16A3 or SLC16A1 or SLC16A4 or SLC16A5

501. (reversible)
   acetoacetate [extracellular] + butyrate [cytosol] -> acetoacetate [cytosol] + butyrate [extracellular]
   Genes: SLC16A8 or SLC16A6 or SLC16A7 or SLC16A3 or SLC16A1 or SLC16A4 or SLC16A5

502. MAR06046
   acetoacetate [cytosol] + butyrate [extracellular] -> acetoacetate [extracellular] + butyrate [cytosol]
   Genes: SLC16A8 or SLC16A6 or SLC16A7 or SLC16A3 or SLC16A1 or SLC16A4 or SLC16A5

503. Butyrate Mitochondrial Transport via Proton Symport, Reversible
   butyrate [cytosol] + H+ [cytosol] -> butyrate [mitochondria] + H+ [mitochondria]
   Genes: SLC16A1

504. Butyrate Mitochondrial Transport via Proton Symport, Reversible (reversible)
   butyrate [mitochondria] + H+ [mitochondria] -> butyrate [cytosol] + H+ [cytosol]
   Genes: SLC16A1

505. MAR00155
   butyrate [extracellular] <-> butyrate [cytosol]
   Genes: SLC27A6 or FABP3 or SLC27A1 or CD36 or SLC27A3 or FABP2 or FABP1 or FABP7 or FABP5 or SLC27A4 or FABP6 or FABP4 or FABP12 or FABP9

506. MAR06019
   butyrate [cytosol] + pyruvate [extracellular] -> butyrate [extracellular] + pyruvate [cytosol]
   Genes: SLC16A8 or SLC16A6 or SLC16A7 or SLC16A3 or SLC16A1 or SLC16A4 or SLC16A5

507. (reversible)
   butyrate [extracellular] + pyruvate [cytosol] -> butyrate [cytosol] + pyruvate [extracellular]
   Genes: SLC16A8 or SLC16A6 or SLC16A7 or SLC16A3 or SLC16A1 or SLC16A4 or SLC16A5

508. (reversible)
   AKG [extracellular] + butyrate [cytosol] -> AKG [cytosol] + butyrate [extracellular]
   Genes: SLC16A8 or SLC16A6 or SLC16A7 or SLC16A3 or SLC16A1 or SLC16A4 or SLC16A5

509. MAR06026
   AKG [cytosol] + L-lactate [extracellular] -> AKG [extracellular] + L-lactate [cytosol]
   Genes: SLC16A8 or SLC16A6 or SLC16A7 or SLC16A3 or SLC16A1 or SLC16A4 or SLC16A5

510. (reversible)
   AKG [extracellular] + L-lactate [cytosol] -> AKG [cytosol] + L-lactate [extracellular]
   Genes: SLC16A8 or SLC16A6 or SLC16A7 or SLC16A3 or SLC16A1 or SLC16A4 or SLC16A5

511. MAR06027
   AKG [cytosol] + butyrate [extracellular] -> AKG [extracellular] + butyrate [cytosol]
   Genes: SLC16A8 or SLC16A6 or SLC16A7 or SLC16A3 or SLC16A1 or SLC16A4 or SLC16A5

512. (reversible)
   AKG [extracellular] + retinoate [cytosol] -> AKG [cytosol] + retinoate [extracellular]
   Genes: SLC16A8 or SLC16A6 or SLC16A7 or SLC16A3 or SLC16A1 or SLC16A4 or SLC16A5

513. MAR06028
   AKG [cytosol] + retinoate [extracellular] -> AKG [extracellular] + retinoate [cytosol]
   Genes: SLC16A8 or SLC16A6 or SLC16A7 or SLC16A3 or SLC16A1 or SLC16A4 or SLC16A5

514. Transport of Kynurenic Acid (reversible)
   4-hydroxy-2-quinolinecarboxylic acid [cytosol] + AKG [extracellular] -> 4-hydroxy-2-quinolinecarboxylic acid [extracellular] + AKG [cytosol]
   Genes: SLC22A8 or SLC22A6

515. Transport of Kynurenic Acid
   4-hydroxy-2-quinolinecarboxylic acid [extracellular] + AKG [cytosol] -> 4-hydroxy-2-quinolinecarboxylic acid [cytosol] + AKG [extracellular]
   Genes: SLC22A8 or SLC22A6

516. Transport of Kynurenic Acid
   4-hydroxy-2-quinolinecarboxylic acid [extracellular] <-> 4-hydroxy-2-quinolinecarboxylic acid [cytosol]

517. Transport of Homovanillate by Oat3
   AKG [extracellular] + homovanillate [cytosol] -> AKG [cytosol] + homovanillate [extracellular]
   Genes: SLC22A8

518. MAR06330
   AKG [cytosol] + Pi [mitochondria] -> AKG [mitochondria] + Pi [cytosol]
   Genes: SLC25A10

519. MAR06286
   AKG [mitochondria] + citrate [cytosol] + H+ [cytosol] -> AKG [cytosol] + citrate [mitochondria] + H+ [mitochondria]
   Genes: SLC25A1

520. MAR06391
   AKG [cytosol] + GSH [mitochondria] -> AKG [mitochondria] + GSH [cytosol]
   Genes: SLC25A11

521. MAR06289
   AKG [mitochondria] + H+ [cytosol] + isocitrate [cytosol] -> AKG [cytosol] + H+ [mitochondria] + isocitrate [mitochondria]
   Genes: SLC25A1

522. MAR08022
   AKG [cytosol] + L-2-aminoadipate [mitochondria] -> AKG [mitochondria] + L-2-aminoadipate [cytosol]
   Genes: SLC25A21

523. MAR06293
   AKG [mitochondria] + cis-aconitate [cytosol] + H+ [cytosol] -> AKG [cytosol] + cis-aconitate [mitochondria] + H+ [mitochondria]
   Genes: SLC25A1

524. MAR09623
   AKG [cytosol] + dehydroepiandrosterone sulfate [extracellular] -> AKG [extracellular] + dehydroepiandrosterone sulfate [cytosol]
   Genes: SLC22A7 or SLC22A11

525. Transport of 3-Hydroxy-Glutarate, Extracellular, Antiport
   AKG [extracellular] + 3-Hydroxy-Glutarate [cytosol] -> AKG [cytosol] + 3-Hydroxy-Glutarate [extracellular]
   Genes: SLC22A8

526. MAR09624
   AKG [cytosol] + estrone 3-sulfate [extracellular] -> AKG [extracellular] + estrone 3-sulfate [cytosol]
   Genes: SLC22A7 or SLC22A11

527. Transport of 2-Hydroxy-Glutarate, Extracellular, Antiport
   AKG [extracellular] + 2-Hydroxy-Glutarate [cytosol] -> AKG [cytosol] + 2-Hydroxy-Glutarate [extracellular]
   Genes: SLC22A8

528. Folate Transport by Oat1
   AKG [cytosol] + folate [extracellular] + Na+ [extracellular] -> AKG [extracellular] + folate [cytosol] + Na+ [cytosol]
   Genes: SLC22A6

529. Transport of Glutarate, Extracellular, Antiport
   AKG [extracellular] + Glutarate [cytosol] -> AKG [cytosol] + Glutarate [extracellular]
   Genes: SLC22A8

530. Transport of Homovanillate by Oat3 (reversible)
   AKG [cytosol] + homovanillate [extracellular] -> AKG [extracellular] + homovanillate [cytosol]
   Genes: SLC22A8

531. Transport by Oat1/Oat3 into Extracellular Space (reversible)
   5-hydroxytryptophol [cytosol] + AKG [extracellular] -> 5-hydroxytryptophol [extracellular] + AKG [cytosol]
   Genes: SLC22A8 or SLC22A6

532. Transport by Oat1/Oat3 into Extracellular Space
   5-hydroxytryptophol [extracellular] + AKG [cytosol] -> 5-hydroxytryptophol [cytosol] + AKG [extracellular]
   Genes: SLC22A8 or SLC22A6

533. uptake of torasemide into hepatocytes via OAT1 (reversible)
   AKG [extracellular] + Na+ [cytosol] + Torasemide [cytosol] -> AKG [cytosol] + Na+ [extracellular] + Torasemide [extracellular]
   Genes: SLC22A6

534. Transport of 3-Hydroxy-Glutarate, Extracellular, Antiport (reversible)
   AKG [cytosol] + 3-Hydroxy-Glutarate [extracellular] -> AKG [extracellular] + 3-Hydroxy-Glutarate [cytosol]
   Genes: SLC22A8

535. Transport of 3-Hydroxy-Glutarate, Extracellular
   3-Hydroxy-Glutarate [cytosol] -> 3-Hydroxy-Glutarate [extracellular]

536. Transport of 2-Hydroxy-Glutarate, Extracellular, Antiport (reversible)
   AKG [cytosol] + 2-Hydroxy-Glutarate [extracellular] -> AKG [extracellular] + 2-Hydroxy-Glutarate [cytosol]
   Genes: SLC22A8

537. Transport of 2-Hydroxy-Glutarate, Extracellular
   2-Hydroxy-Glutarate [cytosol] -> 2-Hydroxy-Glutarate [extracellular]

538. Transport of Glutarate, Extracellular, Antiport (reversible)
   AKG [cytosol] + Glutarate [extracellular] -> AKG [extracellular] + Glutarate [cytosol]
   Genes: SLC22A8

539. Transport of Glutarate, Extracellular
   Glutarate [cytosol] -> Glutarate [extracellular]

540. uptake of torasemide into hepatocytes via OAT1
   AKG [cytosol] + Na+ [extracellular] + Torasemide [extracellular] -> AKG [extracellular] + Na+ [cytosol] + Torasemide [cytosol]
   Genes: SLC22A6

541. uptake of torasemide into enterocytes via antiport (reversible)
   HCO3- [extracellular] + Torasemide [cytosol] -> HCO3- [cytosol] + Torasemide [extracellular]

542. MAR01875
   cholate [extracellular] + GSH [cytosol] + HCO3- [cytosol] -> cholate [cytosol] + GSH [extracellular] + HCO3- [extracellular]
   Genes: SLC7A9 or SLCO1A2 or SLCO1B3

543. MAR01850
   cholate [cytosol] <-> cholate [endoplasmic reticulum]

544. (reversible)
   cholate [cytosol] + GSH [extracellular] + HCO3- [extracellular] -> cholate [extracellular] + GSH [cytosol] + HCO3- [cytosol]
   Genes: SLC7A9 or SLCO1A2 or SLCO1B3

545. MAR01880
   cholate [extracellular] + glutathionyl-leukotriene C4 [cytosol] + HCO3- [cytosol] -> cholate [cytosol] + glutathionyl-leukotriene C4 [extracellular] + HCO3- [extracellular]
   Genes: SLC7A9 or SLCO1A2 or SLCO1B3

546. (reversible)
   cholate [cytosol] + glutathionyl-leukotriene C4 [extracellular] + HCO3- [extracellular] -> cholate [extracellular] + glutathionyl-leukotriene C4 [cytosol] + HCO3- [cytosol]
   Genes: SLC7A9 or SLCO1A2 or SLCO1B3

547. MAR01881
   cholate [extracellular] + HCO3- [cytosol] + S-glutathionyl-2-4-dinitrobenzene [cytosol] -> cholate [cytosol] + HCO3- [extracellular] + S-glutathionyl-2-4-dinitrobenzene [extracellular]
   Genes: SLC7A9 or SLCO1A2 or SLCO1B3

548. (reversible)
   cholate [cytosol] + HCO3- [extracellular] + S-glutathionyl-2-4-dinitrobenzene [extracellular] -> cholate [extracellular] + HCO3- [cytosol] + S-glutathionyl-2-4-dinitrobenzene [cytosol]
   Genes: SLC7A9 or SLCO1A2 or SLCO1B3

549. MAR01882
   cholate [extracellular] + HCO3- [cytosol] + S-glutathionyl-ethacrynic acid [cytosol] -> cholate [cytosol] + HCO3- [extracellular] + S-glutathionyl-ethacrynic acid [extracellular]
   Genes: SLC7A9 or SLCO1A2 or SLCO1B3

550. (reversible)
   cholate [cytosol] + HCO3- [extracellular] + S-glutathionyl-ethacrynic acid [extracellular] -> cholate [extracellular] + HCO3- [cytosol] + S-glutathionyl-ethacrynic acid [cytosol]
   Genes: SLC7A9 or SLCO1A2 or SLCO1B3

551. MAR08659
   cholate [extracellular] + HCO3- [cytosol] -> cholate [cytosol] + HCO3- [extracellular]
   Genes: SLCO1A2 or SLCO1B3 or SLCO1B1

552. MAR08658
   ATP [cytosol] + cholate [cytosol] + H2O [cytosol] -> ADP [cytosol] + cholate [extracellular] + H+ [cytosol] + Pi [cytosol]
   Genes: ABCB11 or ABCC3

553. MAR08660
   cholate [extracellular] + 2 Na+ [extracellular] -> cholate [cytosol] + 2 Na+ [cytosol]
   Genes: SLC10A1 or SLC10A2

554. (reversible)
   glycocholate [cytosol] + GSH [extracellular] + HCO3- [extracellular] -> glycocholate [extracellular] + GSH [cytosol] + HCO3- [cytosol]
   Genes: SLC7A9 or SLCO1A2 or SLCO1B3

555. Bile Acid Intracellular Transport, EC 2.4.1.88
   glycocholate [extracellular] <-> glycocholate [cytosol]

556. Bile Acid Intracellular Transport
   glycocholate [peroxisome] <-> glycocholate [cytosol]

557. MAR01852
   glycocholate [cytosol] + lepidimoide [cytosol] -> glycocholate [extracellular] + lepidimoide [extracellular]
   Genes: SLC10A1

558. (reversible)
   glycocholate [extracellular] + lepidimoide [extracellular] -> glycocholate [cytosol] + lepidimoide [cytosol]
   Genes: SLC10A1

559. MAR01868
   ATP [cytosol] + glycocholate [cytosol] + H2O [cytosol] -> ADP [cytosol] + glycocholate [extracellular] + H+ [cytosol] + Pi [cytosol]
   Genes: ABCB11 or ABCC3 or ABCC11 or ABCC4 or SLC51A or SLC51B

560. MAR01862
   glycocholate [extracellular] + Na+ [extracellular] -> glycocholate [cytosol] + Na+ [cytosol]
   Genes: SLC10A1 or SLC10A2

561. (reversible)
   glutathionyl-leukotriene C4 [extracellular] + glycocholate [cytosol] + HCO3- [extracellular] -> glutathionyl-leukotriene C4 [cytosol] + glycocholate [extracellular] + HCO3- [cytosol]
   Genes: SLC7A9 or SLCO1A2 or SLCO1B3

562. MAR01883
   glutathionyl-leukotriene C4 [cytosol] + glycocholate [extracellular] + HCO3- [cytosol] -> glutathionyl-leukotriene C4 [extracellular] + glycocholate [cytosol] + HCO3- [extracellular]
   Genes: SLC7A9 or SLCO1A2 or SLCO1B3

563. (reversible)
   chenodiol [cytosol] + glutathionyl-leukotriene C4 [extracellular] + HCO3- [extracellular] -> chenodiol [extracellular] + glutathionyl-leukotriene C4 [cytosol] + HCO3- [cytosol]
   Genes: SLC7A9 or SLCO1A2 or SLCO1B3

564. MAR01864
   chenodiol [extracellular] + 2 Na+ [extracellular] -> chenodiol [cytosol] + 2 Na+ [cytosol]
   Genes: SLC10A1 or SLC10A2

565. MAR01853
   ATP [cytosol] + chenodiol [cytosol] + H2O [cytosol] -> ADP [cytosol] + chenodiol [extracellular] + H+ [cytosol] + Pi [cytosol]
   Genes: ABCC2 or ABCC1

566. MAR01886
   chenodiol [extracellular] + glutathionyl-leukotriene C4 [cytosol] + HCO3- [cytosol] -> chenodiol [cytosol] + glutathionyl-leukotriene C4 [extracellular] + HCO3- [extracellular]
   Genes: SLC7A9 or SLCO1A2 or SLCO1B3

567. MAR01854
   chenodiol [cytosol] <-> chenodiol [endoplasmic reticulum]

568. (reversible)
   chenodiol [cytosol] + HCO3- [extracellular] + S-glutathionyl-2-4-dinitrobenzene [extracellular] -> chenodiol [extracellular] + HCO3- [cytosol] + S-glutathionyl-2-4-dinitrobenzene [cytosol]
   Genes: SLC7A9 or SLCO1A2 or SLCO1B3

569. MAR01887
   chenodiol [extracellular] + HCO3- [cytosol] + S-glutathionyl-2-4-dinitrobenzene [cytosol] -> chenodiol [cytosol] + HCO3- [extracellular] + S-glutathionyl-2-4-dinitrobenzene [extracellular]
   Genes: SLC7A9 or SLCO1A2 or SLCO1B3

570. (reversible)
   chenodiol [cytosol] + HCO3- [extracellular] + S-glutathionyl-ethacrynic acid [extracellular] -> chenodiol [extracellular] + HCO3- [cytosol] + S-glutathionyl-ethacrynic acid [cytosol]
   Genes: SLC7A9 or SLCO1A2 or SLCO1B3

571. MAR01888
   chenodiol [extracellular] + HCO3- [cytosol] + S-glutathionyl-ethacrynic acid [cytosol] -> chenodiol [cytosol] + HCO3- [extracellular] + S-glutathionyl-ethacrynic acid [extracellular]
   Genes: SLC7A9 or SLCO1A2 or SLCO1B3

572. (reversible)
   GSH [extracellular] + HCO3- [extracellular] + taurocholate [cytosol] -> GSH [cytosol] + HCO3- [cytosol] + taurocholate [extracellular]
   Genes: SLC7A9 or SLCO1A2 or SLCO1B3

573. MAR01035
   GSH [cytosol] <-> GSH [endoplasmic reticulum]

574. MAR01876
   glycocholate [extracellular] + GSH [cytosol] + HCO3- [cytosol] -> glycocholate [cytosol] + GSH [extracellular] + HCO3- [extracellular]
   Genes: SLC7A9 or SLCO1A2 or SLCO1B3

575. (reversible)
   glycocholate [cytosol] + HCO3- [extracellular] + S-glutathionyl-2-4-dinitrobenzene [extracellular] -> glycocholate [extracellular] + HCO3- [cytosol] + S-glutathionyl-2-4-dinitrobenzene [cytosol]
   Genes: SLC7A9 or SLCO1A2 or SLCO1B3

576. MAR01863
   glycocholate [extracellular] + 2 Na+ [extracellular] -> glycocholate [cytosol] + 2 Na+ [cytosol]
   Genes: SLC10A1 or SLC10A2

577. (reversible)
   glycocholate [cytosol] + HCO3- [extracellular] + S-glutathionyl-ethacrynic acid [extracellular] -> glycocholate [extracellular] + HCO3- [cytosol] + S-glutathionyl-ethacrynic acid [cytosol]
   Genes: SLC7A9 or SLCO1A2 or SLCO1B3

578. MAR01884
   glycocholate [extracellular] + HCO3- [cytosol] + S-glutathionyl-2-4-dinitrobenzene [cytosol] -> glycocholate [cytosol] + HCO3- [extracellular] + S-glutathionyl-2-4-dinitrobenzene [extracellular]
   Genes: SLC7A9 or SLCO1A2 or SLCO1B3

579. (reversible)
   GSH [extracellular] + HCO3- [extracellular] + taurochenodeoxycholate [cytosol] -> GSH [cytosol] + HCO3- [cytosol] + taurochenodeoxycholate [extracellular]
   Genes: SLC7A9 or SLCO1A2 or SLCO1B3

580. MAR01877
   GSH [cytosol] + HCO3- [cytosol] + taurocholate [extracellular] -> GSH [extracellular] + HCO3- [extracellular] + taurocholate [cytosol]
   Genes: SLC7A9 or SLCO1A2 or SLCO1B3

581. Resistance-Nodulation-Cell Division (Rnd) Tcdb:2.A.60.1.2 (reversible)
   10-HETE [cytosol] + GSH [extracellular] + HCO3- [extracellular] -> 10-HETE [extracellular] + GSH [cytosol] + HCO3- [cytosol]
   Genes: SLCO2A1

582. Resistance-Nodulation-Cell Division (Rnd) Tcdb:2.A.60.1.5
   10-HETE [extracellular] + glutathionyl-leukotriene C4 [cytosol] + HCO3- [cytosol] -> 10-HETE [cytosol] + glutathionyl-leukotriene C4 [extracellular] + HCO3- [extracellular]
   Genes: SLCO1B1

583. Organic Anion Transporter 5 Utilized Transport
   10-HETE [extracellular] <-> 10-HETE [cytosol]
   Genes: SLC22A10

584. Transport of W-Hydroxyl Arachidonic Acid, Active Transport
   10-HETE [cytosol] + ATP [cytosol] + H2O [cytosol] -> 10-HETE [extracellular] + ADP [cytosol] + H+ [cytosol] + Pi [cytosol]

585. Resistance-Nodulation-Cell Division (Rnd) Tcdb:2.A.60.1.5
   10-HETE [extracellular] + HCO3- [cytosol] + S-glutathionyl-2-4-dinitrobenzene [cytosol] -> 10-HETE [cytosol] + HCO3- [extracellular] + S-glutathionyl-2-4-dinitrobenzene [extracellular]
   Genes: SLCO1B1

586. Transport of W-Hydroxyl Arachidonic Acid, Diffusion
   10-HETE [cytosol] <-> 10-HETE [extracellular]

587. Resistance-Nodulation-Cell Division (Rnd) Tcdb:2.A.60.1.5
   10-HETE [extracellular] + HCO3- [cytosol] + S-glutathionyl-ethacrynic acid [cytosol] -> 10-HETE [cytosol] + HCO3- [extracellular] + S-glutathionyl-ethacrynic acid [extracellular]
   Genes: SLCO1B1

Subsystem: Transport